AGORA 1.03 Mycobacterium fortuitum subsp. fortuitum DSM 46621: Nitrogen metabolism
Organism: Mycobacterium fortuitum subsp. fortuitum DSM 46621
9 reactions and 16 genes.

- Cyanate + H2O -> Carbamate in the cytosol. carbamate hydro-lyase, encoded by g.25575.CDS.4573 or g.25575.CDS.2941.
- Carbamate + 2 H+ <-> CO2 + Ammonium in the cytosol. carbamate hydro-lyase, encoded by g.25575.CDS.2941 or g.25575.CDS.4573.
- NADH + 2 Nitric oxide + 2 O2 -> H+ + NAD+ + 2 Nitrate in the cytosol. nitric oxide dioxygenase (EC 1.14.12.17), encoded by g.25575.CDS.1709.
- 2 H+ [cytosol] + Nitrate [cytosol] + Ubiquinol-8 [cytosol] -> H2O [cytosol] + 2 H+ [extracellular space] + Nitrite [cytosol] + Ubiquinone-8 [cytosol]. Nitrate reductase (Ubiquinol-8), encoded by (1214102.3.peg.1212 and 1214102.3.peg.1213 and 1214102.3.peg.1214 and 1214102.3.peg.1215) or (1214102.3.peg.3061 and 1214102.3.peg.3062 and 1214102.3.peg.3063 and 1214102.3.peg.3064).
- 2 H+ [cytosol] + Menaquinol 8 [cytosol] + Nitrate [cytosol] -> H2O [cytosol] + 2 H+ [extracellular space] + Menaquinone 8 [cytosol] + Nitrite [cytosol]. Nitrate reductase (Menaquinol-8), encoded by (1214102.3.peg.1212 and 1214102.3.peg.1213 and 1214102.3.peg.1214 and 1214102.3.peg.1215) or (1214102.3.peg.3061 and 1214102.3.peg.3062 and 1214102.3.peg.3063 and 1214102.3.peg.3064).
- H+ + NADH + Nitrate -> H2O + NAD+ + Nitrite in the cytosol. nitrate reductase NADH, encoded by 1214102.3.peg.405 and 1214102.3.peg.4505.
- H+ + NADPH + Nitrate -> H2O + NADP+ + Nitrite in the cytosol. nitrate reductase NADPH, encoded by 1214102.3.peg.405 and 1214102.3.peg.4505.
- NADPH + 2 Nitric oxide + 2 O2 -> H+ + NADP+ + 2 Nitrate in the cytosol. nitric oxide dioxygenase (EC 1.14.12.17), encoded by g.25575.CDS.1709.
- 2 Nitric oxide [extracellular space] + Ubiquinol-8 [cytosol] -> H2O [extracellular space] + Nitrous oxide [extracellular space] + Ubiquinone-8 [cytosol]. Nitric oxide reductase (Menaquinol), encoded by 1214102.3.peg.1588 and 1214102.3.peg.1589 and 1214102.3.peg.248.

Genes: g.25575.CDS.4573, g.25575.CDS.2941, 1214102.3.peg.1212, 1214102.3.peg.1213, 1214102.3.peg.1214, 1214102.3.peg.1215, 1214102.3.peg.3061, 1214102.3.peg.3062, 1214102.3.peg.3063, 1214102.3.peg.3064, g.25575.CDS.1709, 1214102.3.peg.1588, 1214102.3.peg.1589, 1214102.3.peg.248, 1214102.3.peg.405, 1214102.3.peg.4505